One subsystem of lactis_quercetin (AndrasHartmann/OptPipe), a genome-scale metabolic model of Lactococcus lactis: 7 reactions and 13 genes.

1. L lactate dehydrogenase, EC 1.1.1.27
   L_Lactate + Nicotinamide adenine dinucleotide ⇌ H + Nicotinamide adenine dinucleotide reduced + Pyruvate  (cytoplasm)
   Genes: llmg_0392 or llmg_1429 or llmg_1120

2. pyruvate carboxylase, EC 6.4.1.1
   ATP + Bicarbonate + Pyruvate → ADP + H + Oxaloacetate + Phosphate  (cytoplasm)
   Genes: llmg_0634

3. pyruvate dehydrogenase, EC 1.2.1, 1.2.1.51, 1.2.4.1
   Coenzyme_A + Nicotinamide adenine dinucleotide + Pyruvate → Acetyl_CoA + CO2 + Nicotinamide adenine dinucleotide reduced  (cytoplasm)
   Genes: (llmg_0073 and llmg_0074) and llmg_0072 and llmg_0071 Closed in the default model.

4. Formate C acetyltransferase, EC 2.3.1.54
   Coenzyme_A + Pyruvate ⇌ Acetyl_CoA + Formate  (cytoplasm)
   Genes: llmg_0629 and llmg_1997

5. phosphotransacetylase, EC 2.3.1.8
   Acetyl_CoA + Phosphate ⇌ Acetyl_phosphate + Coenzyme_A  (cytoplasm)
   Genes: llmg_0763

6. pyruvate oxidase
   H + O2 + Phosphate + Pyruvate → Acetyl_phosphate + CO2 + Hydrogen_peroxide  (cytoplasm)
   Genes: llmg_2321

7. pyruvate kinase, EC 2.7.1.40
   ADP + H + Phosphoenolpyruvate → ATP + Pyruvate  (cytoplasm)
   Genes: llmg_1119

Subsystem: Pyruvate metabolism